One subsystem of Gut microbiome atlas model msp_1603c, a genome-scale metabolic model of Atopobium parvulum 2 (metagenomic species pangenome msp_1603c): 3 reactions.
The model file names no subsystems; reactions are grouped by the subsystem or pathway that their identifiers have in BiGG, VMH, KEGG or MetaCyc, so a group may be only a fragment of its pathway.

1. UTP:alpha-D-glucose-1-phosphate uridylyltransferase, EC 2.7.7.9
   UTP + Glucose-1-phosphate <=> PPi + UDP-glucose  (cytosol)

2. D-xylose:NADP+ 1-oxidoreductase, EC 1.1.1.179
   NADP + Xylose <=> NADPH + H+ + D-Xylonolactone  (cytosol)

3. D-mannonate hydro-lyase, EC 4.2.1.8
   D-Mannonate => H2O + 2-keto-3-deoxygluconate  (cytosol)

Subsystem: Pentose and glucuronate interconversions